Purine synthesis in Salmonella enterica subsp enterica serovar Montevideo str 29N
Subsystem of AGORA2 Salmonella enterica subsp enterica serovar Montevideo str 29N, a genome-scale metabolic model of Salmonella enterica subsp enterica serovar Montevideo str 29N, version 2.01. It holds 13 reactions and 14 genes.

- N6-(1,2-Dicarboxyethyl)-AMP ⇌ AMP + Fumarate in the cytosol. adenylsuccinate lyase (EC 4.3.2.2), encoded by (SEEM29N_RS38640 or WP_000423763.1) or (SEEM29N_RS38640 or WP_000423763.1).
- (S)-2-[5-Amino-1-(5-phospho-D-ribosyl)imidazole-4-carboxamido]succinate ⇌ 5-Amino-1-(5-Phospho-D-ribosyl)imidazole-4-carboxamide + Fumarate in the cytosol. adenylosuccinate lyase (EC 4.3.2.2), encoded by (SEEM29N_RS38640 or WP_000423763.1) or (WP_000423763.1 or SEEM29N_RS38640).
- 10-Formyltetrahydrofolate + 5-Amino-1-(5-Phospho-D-ribosyl)imidazole-4-carboxamide ⇌ 5-Formamido-1-(5-phospho-D-ribosyl)imidazole-4-carboxamide + 5,6,7,8-Tetrahydrofolate in the cytosol. Phosphoribosylaminoimidazolecarboxamide Formyltransferase (EC 2.1.2.3), encoded by 763920.3.3601_12.peg.
- H2O + IMP ⇌ 5-Formamido-1-(5-phospho-D-ribosyl)imidazole-4-carboxamide in the cytosol. IMP Cyclohydrolase (EC 2.1.2.3, 3.5.4.10), encoded by 763920.3.3601_12.peg.
- L-glutamine + H2O + 5-Phospho-alpha-D-ribose 1-diphosphate → L-glutamate + Diphosphate + 5-Phospho-beta-D-ribosylamine in the cytosol. Glutamine Phosphoribosyldiphosphate Amidotransferase (EC 2.4.2.14), encoded by 763920.3.3488.peg.
- ATP + Glycine + 5-Phospho-beta-D-ribosylamine → ADP + N1-(5-Phospho-D-ribosyl)glycinamide + H+ + phosphate in the cytosol. phosphoribosylglycinamide synthetase (EC 6.3.4.13), encoded by 763920.3.3602.peg.
- 10-Formyltetrahydrofolate + N1-(5-Phospho-D-ribosyl)glycinamide → N2-Formyl-N1-(5-phospho-D-ribosyl)glycinamide + H+ + 5,6,7,8-Tetrahydrofolate in the cytosol. phosphoribosylglycinamide formyltransferase, irreversible (EC 2.1.2.2), encoded by 763920.3.1287_4.peg or 763920.3.2146_3.peg.
- ATP + N2-Formyl-N1-(5-phospho-D-ribosyl)glycinamide + L-glutamine + H2O → ADP + 2-(Formamido)-N1-(5-phospho-D-ribosyl)acetamidine + L-glutamate + H+ + phosphate in the cytosol. Phosphoribosylformylglycinamidine Synthase (EC 6.3.5.3), encoded by 763920.3.2218_5_6.peg or 763920.3.2218_5_6.peg.
- ATP + 2-(Formamido)-N1-(5-phospho-D-ribosyl)acetamidine → ADP + 5-amino-1-(5-phospho-D-ribosyl)imidazole + 2 H+ + phosphate in the cytosol. phosphoribosylaminoimidazole synthase (EC 6.3.3.1), encoded by 763920.3.2145_8.peg.
- 5-amino-1-(5-phospho-D-ribosyl)imidazole + ATP + Bicarbonate → 5-amino-1-(5-phospho-D-ribosyl)imidazole-4-carboxylate + ADP + H+ + phosphate in the cytosol. Phosphoribosylaminoimidazole carboxylase (EC 4.1.1.21), encoded by 763920.3.2318_9.peg.
- 5-amino-1-(5-phospho-D-ribosyl)imidazole-4-carboxylate + L-aspartate + ATP → (S)-2-[5-Amino-1-(5-phospho-D-ribosyl)imidazole-4-carboxamido]succinate + ADP + H+ + phosphate in the cytosol. phosphoribosylaminoimidazolesuccinocarboxamide synthase (EC 6.3.2.6), encoded by 763920.3.2132_10.peg.
- ATP + Formate + N1-(5-Phospho-D-ribosyl)glycinamide → ADP + N2-Formyl-N1-(5-phospho-D-ribosyl)glycinamide + H+ + phosphate in the cytosol. GAR transformylase-T (EC 2.1.2.-), encoded by SEEM29N_RS29380 or WP_001554604.1.
- ATP + Inosine → ADP + H+ + IMP in the cytosol. Insosine Kinase (EC 2.7.1.73), encoded by SEEM29N_RS34375.